One subsystem of 74426.49 (emmamglass/PATHGENN), a genome-scale metabolic model of Collinsella aerofaciens: 4 reactions and 6 genes.
The model file names no subsystems; reactions are grouped by the subsystem or pathway that their identifiers have in BiGG, VMH, KEGG or MetaCyc, so a group may be only a fragment of its pathway.
Identifiers like ttm:Tthe_0864 are KEGG genes, often of other species, which seem to stand in for this genome's matching genes.

1. cis-3-Chloro-2-propene-1-ol:NAD+ oxidoreductase, EC 1.1.1.1
   cis-3-Chloro-2-propene-1-ol + NAD <=> cis-3-Chloroallyl aldehyde + NADH + H+  (cytosol)
   Genes: ttm:Tthe_0864 or sbu:SpiBuddy_2716 or caer:CSV91_03400 or caer:CSV91_00485

2. rxn06890, EC 1.2.1.3
   H2O + cis-3-Chloroallyl aldehyde => cis-3-Chloroacrylic acid + 3 H+  (cytosol)
   Genes: caer:CSV91_00490

3. Reduced Ferredoxin:Acetylene Oxidoreductase (Atp-Hydrolysing), EC 1.18.6.1
   Ethyne + H2O + ATP + H+ + Reducedferredoxin <=> Ethylene + ADP + Phosphate + Oxidizedferredoxin  (cytosol)
   Genes: mig:Metig_1419

4. Chloroacetaldehyde:NAD+ oxidoreductase, EC 1.2.1.-, 1.2.1.3
   2-Chloroethanal + H2O + NAD <=> Chloroacetic acid + NADH + 2 H+  (cytosol)
   Genes: caer:CSV91_00490

Genes: ttm:Tthe_0864, sbu:SpiBuddy_2716, caer:CSV91_03400, caer:CSV91_00485, mig:Metig_1419, caer:CSV91_00490

Subsystem: Chloroalkane and chloroalkene degradation